# Pinene, camphor and geraniol degradation - Bacillus sp. A260
KEGG pathway baaz00907
Organism: Bacillus sp. A260 (Prokaryotes > Bacteria > Bacilli > Bacillus)
The steps and any description are KEGG's general ones. This genome's genes are matched to them by orthology.
Only part of this genome's gene assignments is listed here.
Class: Metabolism > Metabolism of terpenoids and polyketides

## Reactions
  3-Hydroxy-3-(4-methylpent-3-en-1-yl)glutaryl-CoA => 7-Methyl-3-oxo-6-octenoyl-CoA. 3-Hydroxy-3-(4-methylpent-3-en-1-yl)glutaryl-CoA <=> 7-Methyl-3-oxo-6-octenoyl-CoA + Acetate (R08090, EC 4.1.3.4). Catalysed by hydroxymethylglutaryl-CoA lyase: mvaB (GD442_11925).
